One subsystem of KEGG-2 (Salb-GEM), a genome-scale metabolic model of Streptomyces albus J1074: 4 reactions and 4 genes.

reaction | equation | compartment | EC | gene rule | PMID
ATP:L-glutamate 5-phosphotransferase | ATP + L-Glutamate <-> ADP + L-Glutamyl 5-phosphate | system | 2.7.2.11 | WP_030309815.1 | -
L-glutamate-5-semialdehyde:NADP+ 5-oxidoreductase (phosphorylating) | NADP+ + Orthophosphate + L-Glutamate 5-semialdehyde <-> NADPH + H+ + L-Glutamyl 5-phosphate | system | 1.2.1.41 | WP_003948021.1 | -
CoA nucleotidohydrolase | H2O + CoA <-> Adenosine 3',5'-bisphosphate + Pantetheine 4'-phosphate | system | 3.6.1.- | WP_003949639.1 | -
OA-6129-C amidohydrolase | H2O + OA-6129 C <-> Pantothenate + Deacetylepithienamycin F | system | 3.5.1.- | WP_015507295.1 | -

Subsystem: Carbapenem biosynthesis